A KEGG organism pathway
Organism: Brucella canis HSK A52141 (Prokaryotes > Bacteria > Alphaproteobacteria > Brucella)
Projected from a reference pathway through KEGG orthologs, so not all of it need apply to this organism.

Reactions
* dTDP-4-oxo-6-deoxy-D-glucose <=> dTDP-4-dehydro-beta-L-rhamnose (R06514, EC 5.1.3.13). Catalysed by dTDP-4-dehydrorhamnose 3,5-epimerase: BCA52141_II0568.
* D-Glucose 1-phosphate <=> D-Glucose 6-phosphate (R08639, EC 5.4.2.2). Catalysed by phosphoglucomutase: BCA52141_I1607.
* 1D-myo-Inositol 3-phosphate => myo-Inositol. 1D-myo-Inositol 3-phosphate + H2O <=> myo-Inositol + Orthophosphate (R01187, EC 3.1.3.25). Catalysed by myo-inositol-1(or 4)-monophosphatase: BCA52141_I2459, BCA52141_II0202, BCA52141_II0904.
* myo-Inositol => 2,4,6/3,5-Pentahydroxycyclohexanone. myo-Inositol + NAD+ <=> 2,4,6/3,5-Pentahydroxycyclohexanone + NADH + H+ (R01183, EC 1.1.1.18). Catalysed by myo-inositol 2-dehydrogenase / D-chiro-inositol 1-dehydrogenase: BCA52141_II0214.
* D-Glucose => D-Glucose 6-phosphate. ATP + D-Glucose <=> ADP + D-Glucose 6-phosphate (R00299, EC 2.7.1.2). Catalysed by glucokinase: BCA52141_II1497.

The pathway described above: Streptomycin biosynthesis - Brucella canis HSK A52141
KEGG pathway bsk00521
Class: Metabolism > Biosynthesis of other secondary metabolites

Streptomycin is an aminocyclitol-aminoglycoside antibiotic produced by Streptomyces griseus. Streptomycin consists of aminocyclitol (streptidine), 6-deoxyhexose (streptose), and N-methyl-L-glucosamine moieties, which are formed by independent biosynthetic pathways. All of the moieties are derived from D-glucose. The streptidine moiety is synthesized via myo-inositol, which is then oxidized at C-1 and transaminated to give scyllo-inosamine. After phosphorylation, the compound is transamidinated by arginine. The same procedure is repeated at the C-3 position. The streptose moiety is made from D-glucose via a dTDP-glucose pathway. The exact biosynthetic route for the N-methyl-L-glucosamine moiety is unknown, though the biosynthetic gene cluster have been proposed.
